One subsystem of Achromobacter xylosoxidans GCA_003293615.1 (cristalzucsd/Achromobacter_xylosoxidans), a genome-scale metabolic model of Achromobacter xylosoxidans: 30 reactions and 14 genes.
The model file names no subsystems; reactions are grouped by the subsystem or pathway that their identifiers have in BiGG, VMH, KEGG or MetaCyc, so a group may be only a fragment of its pathway.

- Inosine [extracellular] ⇌ Inosine [periplasm]. Inosine transport via diffusion (extracellular to periplasm), encoded by G_AXA79243__46__1.
- H+ [periplasm] + Coprogen [extracellular] → H+ [cytoplasm] + Coprogen [periplasm]. Coprogen transport via ton system (extracellular), encoded by G_AXA75711__46__1 and G_AXA76571__46__1.
- H+ [periplasm] + Fe(III)dicitrate [extracellular] → H+ [cytoplasm] + Fe(III)dicitrate [periplasm]. Ferric-dicitrate transport via ton system (extracellular), encoded by G_AXA75711__46__1.
- Fe-enterobactin [extracellular] + H+ [periplasm] → H+ [cytoplasm] + Fe-enterobactin [periplasm]. Fe-enterobactin transport via ton system (extracellular), encoded by G_AXA78455__46__1 and G_AXA75711__46__1 and G_AXA76571__46__1.
- Dodecanoate (n-C12:0) [extracellular] → Dodecanoate (n-C12:0) [periplasm]. Fatty acid (dodecanoate) transport via facilitated irreversible diffusion (extracellular to periplasm), encoded by G_AXA78963__46__1.
- Tetradecanoate (n-C14:0) [extracellular] → Tetradecanoate (n-C14:0) [periplasm]. Tetradecanoate transport via facilitated irreversible diffusion (extracellular to periplasm), encoded by G_AXA78963__46__1.
- Hexadecanoate (n-C16:0) [extracellular] → Hexadecanoate (n-C16:0) [periplasm]. Hexadecanoate transport via facilitated irreversible diffusion (extracellular to periplasm), encoded by G_AXA78963__46__1.
- Octadecanoate (n-C18:0) [extracellular] → Octadecanoate (n-C18:0) [periplasm]. Octadecanoate transport via facilitated irreversible diffusion (extracellular to periplasm), encoded by G_AXA78963__46__1.
- Octadecenoate (n-C18:1) [extracellular] → Octadecenoate (n-C18:1) [periplasm]. Octadecenoate (n-C18:1) transport via facilitated irreversible diffusion (extracellular to periplasm), encoded by G_AXA78963__46__1.
- Tetradecenoate (n-C14:1) [extracellular] → Tetradecenoate (n-C14:1) [periplasm]. Tetradecenoate transport via facilitated irreversible diffusion (extracellular to periplasm), encoded by G_AXA78963__46__1.
- Hexadecenoate (n-C16:1) [extracellular] → Hexadecenoate (n-C16:1) [periplasm]. Hexadecenoate transport via facilitated irreversible diffusion (extracellular to periplasm), encoded by G_AXA78963__46__1.
- H+ [periplasm] + Ferric 2,3-dihydroxybenzoylserine [extracellular] → H+ [cytoplasm] + Ferric 2,3-dihydroxybenzoylserine [periplasm]. Ferric 2,3-dihydroxybenzoylserine transport via ton system (extracellular), encoded by (G_AXA76144__46__1 and G_AXA76571__46__1) or (G_AXA76571__46__1 and G_AXA75373__46__1).
- H+ [periplasm] + Cob(I)alamin [extracellular] → H+ [cytoplasm] + Cob(I)alamin [periplasm]. Cob(1)alamin transport via ton system (extermal), encoded by G_AXA75711__46__1 and G_AXA76571__46__1.
- H+ [periplasm] + Cobinamide [extracellular] → H+ [cytoplasm] + Cobinamide [periplasm]. Cobinamide transport via ton system (extermal), encoded by G_AXA75711__46__1 and G_AXA76571__46__1.
- 1-O-methyl-Beta-D-glucuronate [extracellular] ⇌ 1-O-methyl-Beta-D-glucuronate [periplasm]. 1-O-methyl-Beta-D-glucuronate via diffusion (extracellular), no gene assigned.
- Adenosylcobalamin [extracellular] + H+ [periplasm] → H+ [cytoplasm] + Adenosylcobalamin [periplasm]. Adenosylcobalimin transport via ton system (extermal), encoded by G_AXA75711__46__1 and G_AXA76571__46__1.
- D-Glucose [extracellular] ⇌ D-Glucose [periplasm]. Glucose transport via diffusion (extracellular to periplasm), no gene assigned.
- H+ [extracellular] + Cu+ [cytoplasm] → H+ [cytoplasm] + Cu+ [extracellular]. Copper transport out via proton antiport, encoded by G_AXA79963__46__1 and G_AXA75254__46__1 and G_AXA76117__46__1.
- H+ [periplasm] + Chloramphenicol [periplasm] → H+ [cytoplasm] + Chloramphenicol [extracellular]. Chloramphenicol transport via TolC system, encoded by G_AXA77376__46__1 and G_AXA75468__46__1 and G_AXA77377__46__1.
- Fusidic acid [periplasm] + H+ [periplasm] → H+ [cytoplasm] + Fusidic acid [extracellular]. Fusidic acid transport via TolC system, encoded by G_AXA77376__46__1 and G_AXA75468__46__1 and G_AXA77377__46__1.
- H+ [periplasm] + Minocycline [periplasm] → H+ [cytoplasm] + Minocycline [extracellular]. Minocycline transport via TolC system, encoded by G_AXA77376__46__1 and G_AXA75468__46__1 and G_AXA77377__46__1.
- H+ [periplasm] + Doxorubicin [periplasm] → H+ [cytoplasm] + Doxorubicin [extracellular]. Doxorubicin transport via TolC system, encoded by G_AXA77376__46__1 and G_AXA75468__46__1 and G_AXA77377__46__1.
- H+ [periplasm] + Tetracycline [periplasm] → H+ [cytoplasm] + Tetracycline [extracellular]. Tetracycline transport via TolC system, encoded by G_AXA77376__46__1 and G_AXA75468__46__1 and G_AXA77377__46__1.
- H+ [periplasm] + Ferrichrome [extracellular] → H+ [cytoplasm] + Ferrichrome [periplasm]. Ferrichrome transport via ton system (extracellular), encoded by G_AXA76571__46__1 and G_AXA75711__46__1 and G_AXA76294__46__1.
- H+ [periplasm] + Fe(III)hydroxamate [extracellular] → H+ [cytoplasm] + Fe(III)hydroxamate [periplasm]. Fe(III)hydroxamine transport via ton system (extracellular), encoded by G_AXA76294__46__1 and G_AXA75711__46__1 and G_AXA76571__46__1.
- H+ [periplasm] + Generic ferrioxamine-Fe-III [extracellular] → H+ [cytoplasm] + Generic ferrioxamine-Fe-III [periplasm]. Ferroxamine transport via ton system (extracellular), encoded by G_AXA76294__46__1 and G_AXA75711__46__1.
- Rifampin [extracellular] ⇌ Rifampin [periplasm]. Rifampin transport via diffusion (extracellular to periplasm), spontaneous (no gene).
- H+ [periplasm] + Rifampin [periplasm] → H+ [cytoplasm] + Rifampin [extracellular]. Rifampin transport via TolC system, encoded by G_AXA77376__46__1 and G_AXA75468__46__1 and G_AXA77377__46__1.
- Novobiocin [extracellular] ⇌ Novobiocin [periplasm]. Novobiocin transport via diffusion (extracellular to periplasm), spontaneous (no gene).
- Novobiocin [periplasm] + H+ [periplasm] → Novobiocin [extracellular] + H+ [cytoplasm]. Novobiocin transport via TolC system, encoded by G_AXA77376__46__1 and G_AXA75468__46__1 and G_AXA77377__46__1.

Subsystem: Transport, Outer Membrane